180_genome (pavan-kumar-s/community_modelling): purine deoxyribonucleosides degradation I
Organism: an organism or community that the file does not name
13 reactions and 2 genes.

1. Adenosine aminohydrolase, EC 3.5.4.4
   H2O + H+ + Adenosine → NH3 + Inosine  (cytosol)
   KEGG R01560; MetaNetX MNXR95432

2. inosine:phosphate alpha-D-ribosyltransferase, EC 2.4.2.1
   Phosphate + Inosine ⇌ Ribose 1-phosphate + HYXN  (cytosol)
   Genes: NODE_1_375956_376750
   KEGG R01863; MetaNetX MNXR103347

3. Deoxyinosine:orthophosphate ribosyltransferase, EC 2.4.2.2, 2.4.2.4
   Phosphate + Deoxyinosine ⇌ deoxyribose-1-phosphate + HYXN  (cytosol)
   Genes: NODE_1_1370385_1369132 or NODE_1_375956_376750
   KEGG R02748; MetaNetX MNXR103348

4. Deoxyguanosine:orthophosphate ribosyltransferase, EC 2.4.2.2, 2.4.2.4
   Phosphate + Deoxyguanosine ⇌ Guanine + deoxyribose-1-phosphate  (cytosol)
   Genes: NODE_1_1370385_1369132 or NODE_1_375956_376750
   KEGG R01969; MetaNetX MNXR103346

5. guanosine:phosphate alpha-D-ribosyltransferase, EC 2.4.2.1
   Phosphate + Guanosine ⇌ Ribose 1-phosphate + Guanine  (cytosol)
   Genes: NODE_1_375956_376750
   KEGG R02147; MetaNetX MNXR103345

6. Adenosine:phosphate alpha-D-ribosyltransferase, EC 2.4.2.1
   Phosphate + Adenosine ⇌ Adenine + Ribose 1-phosphate  (cytosol)
   Genes: NODE_1_375956_376750
   KEGG R01561; MetaNetX MNXR103343

7. Deoxyadenosine:orthophosphate ribosyltransferase, EC 2.4.2.1
   Phosphate + Deoxyadenosine ⇌ Adenine + deoxyribose-1-phosphate  (cytosol)
   Genes: NODE_1_375956_376750
   KEGG R02557; MetaNetX MNXR103344

8. deoxyuridine:orthophosphate 2-deoxy-D-ribosyltransferase, EC 2.4.2.2, 2.4.2.4
   Phosphate + Deoxyuridine ⇌ Uracil + deoxyribose-1-phosphate  (cytosol)
   Genes: NODE_1_1370385_1369132 or NODE_1_375956_376750
   KEGG R02484; MetaNetX MNXR97818

9. purine-nucleoside:phosphate ribosyltransferase, EC 2.4.2.1
   Phosphate + Nebularine ⇌ Ribose 1-phosphate + Purine  (cytosol)
   Genes: NODE_1_375956_376750
   KEGG R08368; MetaNetX MNXR103350

10. N-Ribosylnicotinamide:orthophosphate ribosyltransferase, EC 2.4.2.1
   Phosphate + N-Ribosylnicotinamide → H+ + Ribose 1-phosphate + Nicotinamide  (cytosol)
   Genes: NODE_1_375956_376750
   KEGG R02294; MetaNetX MNXR103048

11. Nicotinate D-ribonucleoside:orthophosphate ribosyltransferase, EC 2.4.2.1
   Phosphate + Nicotinate D-ribonucleoside → H+ + Ribose 1-phosphate + Niacin  (cytosol)
   Genes: NODE_1_375956_376750
   KEGG R02295; MetaNetX MNXR102011

12. Xanthosine:orthophosphate ribosyltransferase, EC 2.4.2.1
   Phosphate + Xanthosine → Ribose 1-phosphate + XAN  (cytosol)
   Genes: NODE_1_375956_376750
   KEGG R02297; MetaNetX MNXR103349

13. Deoxyadenosine aminohydrolase, EC 3.5.4.4
   H2O + H+ + Deoxyadenosine → NH3 + Deoxyinosine  (cytosol)
   KEGG R02556; MetaNetX MNXR97076